L-leucine degradation IV (Stickland reaction) in an organism or community that the file does not name
Subsystem of B_thetaiotaomicron_VPI5482 (cumbof/muODE), a genome-scale metabolic model of an organism or community that the file does not name. It holds 3 reactions and 1 gene.

- 2-Oxoglutarate + L-Leucine <=> L-Glutamate + 4MOP in the cytosol. L-Leucine:2-oxoglutarate aminotransferase (EC 2.6.1.42), encoded by NC_004663_1_3994.
- 2-Oxoglutarate + L-Valine <=> L-Glutamate + 3-Methyl-2-oxobutanoate in the cytosol. L-Valine:2-oxoglutarate aminotransferase (EC 2.6.1.42), encoded by NC_004663_1_3994.
- 2-Oxoglutarate + L-Isoleucine <=> L-Glutamate + 3MOP in the cytosol. L-Isoleucine:2-oxoglutarate aminotransferase (EC 2.6.1.42), encoded by NC_004663_1_3994.